Selenoamino acid metabolism in Pseudomonas putida KT2440
Subsystem of iJN1463_naringenin_mod (SBGlab/introduccion_a_FLYCOP), a genome-scale metabolic model of Pseudomonas putida KT2440. It holds 4 reactions and 4 genes.
The model file names no subsystems; reactions are grouped by the subsystem or pathway that their identifiers have in BiGG, VMH, KEGG or MetaCyc, so a group may be only a fragment of its pathway.

1. Selenate adenylyltransferase (SELADT), EC 2.7.7.4
   ATP + H+ + Selenate => Adenylylselenate + Diphosphate  (cytosol)
   Genes: PP_1303 and PP_1304

2. Adenylyl-selenate kinase (ADSELK), EC 2.7.1.25
   Adenylylselenate + ATP => 3'-Phosphoadenylylselenate + ADP + H+  (cytosol)
   Genes: PP_1303 and PP_1304

3. Selenomethionine adenosyltransferase (SELMETAT), EC 2.5.1.6
   ATP + H2O + Selenomethionine => Phosphate + Diphosphate + Se-Adenosylselenomethionine  (cytosol)
   Genes: PP_4967

4. Selenophosphate synthase (SELNPS), EC 2.7.9.3
   ATP + H2O + Selenide => AMP + Phosphate + Selenophosphate  (cytosol)
   Genes: PP_0823

Genes: PP_1303, PP_1304, PP_4967, PP_0823